The Consensus Genome-Scale Metabolic Model of Yeast (hongzhonglu/digital_cell_course): Transport [c, e] (part 1 of 2)
Organism: Saccharomyces cerevisiae S288C
196 reactions and 89 genes.

1. ATPase, cytosolic (r_0227), EC 3.6.1.5, 3.6.3.6
   ATP [cytoplasm] + H2O [cytoplasm] -> ADP [cytoplasm] + H+ [extracellular] + phosphate [cytoplasm]
   Genes: (PMP1 [YCR024C-A] and PMP2 [YEL017C-A] and PMA1 [YGL008C]) or (PMP1 [YCR024C-A] and PMP2 [YEL017C-A] and PMA2 [YPL036W]) or YND1 [YER005W]
   Evidence: PMID 10409709
   KEGG R00086; MetaNetX MNXR96131

2. (R,R)-butanediol transport (r_1097)
   (R,R)-2,3-butanediol [cytoplasm] <-> (R,R)-2,3-butanediol [extracellular]
   Evidence: PMID 10938079
   MetaNetX MNXR136615

3. 2-methylbutyl transport (r_1098)
   2-methylbutyl acetate [cytoplasm] -> 2-methylbutyl acetate [extracellular]
   Evidence: PMID 10653746
   MetaNetX MNXR94808

4. 5-formyltetrahydrofolic acid transport (r_1103)
   5-formyltetrahydrofolic acid [extracellular] <-> 5-formyltetrahydrofolic acid [cytoplasm]
   Evidence: PMID 8573145
   MetaNetX MNXR95074

5. acetic ester transport (r_1107)
   ethyl acetate [cytoplasm] -> ethyl acetate [extracellular]
   Evidence: PMID 10653746

6. adenine transport (r_1108)
   adenine [extracellular] + H+ [extracellular] -> adenine [cytoplasm] + H+ [cytoplasm]
   Genes: FCY2 [YER056C] or FCY21 [YER060W] or FCY22 [YER060W-A]
   MetaNetX MNXR95446

7. adenosine transport (r_1109)
   adenosine [extracellular] + H+ [extracellular] -> adenosine [cytoplasm] + H+ [cytoplasm]
   Genes: FUN26 [YAL022C]
   Evidence: PMID 10827169
   MetaNetX MNXR95461

8. ammonia transport (r_1115)
   ammonium [extracellular] <-> ammonium [cytoplasm]
   Genes: ATO3 [YDR384C] or MEP1 [YGR121C] or MEP2 [YNL142W] or MEP3 [YPR138C]
   Evidence: PMID 12966084
   MetaNetX MNXR101950

9. cytidine transport (r_1132)
   cytidine [extracellular] + H+ [extracellular] -> cytidine [cytoplasm] + H+ [cytoplasm]
   Genes: FUN26 [YAL022C]
   Evidence: PMID 10827170
   MetaNetX MNXR97044

10. cytosine transport (r_1133)
   cytosine [extracellular] + H+ [extracellular] -> cytosine [cytoplasm] + H+ [cytoplasm]
   Genes: FCY2 [YER056C] or FCY21 [YER060W] or FCY22 [YER060W-A] or TPN1 [YGL186C]
   MetaNetX MNXR96929

11. D-fructose transport (r_1134)
   D-fructose [extracellular] -> D-fructose [cytoplasm]
   Genes: HXT15 [YDL245C] or HXT7 [YDR342C] or HXT6 [YDR343C] or HXT3 [YDR345C] or HXT13 [YEL069C] or HXT10 [YFL011W] or HXT4 [YHR092C] or HXT1 [YHR094C] or HXT5 [YHR096C] or HXT8 [YJL214W] or HXT9 [YJL219W] or HXT16 [YJR158W] or HXT2 [YMR011W] or HXT17 [YNR072W] or HXT11 [YOL156W]
   MetaNetX MNXR99664
   Note: equation curated (Issue #332)

12. D-galactose transport (r_1135)
   D-galactose [extracellular] + H+ [extracellular] -> D-galactose [cytoplasm] + H+ [cytoplasm]
   Genes: HXT10 [YFL011W] or HXT9 [YJL219W] or GAL2 [YLR081W] or HXT14 [YNL318C] or HXT11 [YOL156W]
   MetaNetX MNXR100026

13. D-mannose transport (r_1139)
   D-mannose [extracellular] + H+ [extracellular] -> D-mannose [cytoplasm] + H+ [cytoplasm]
   Genes: HXT15 [YDL245C] or HXT7 [YDR342C] or HXT1 [YHR094C] or HXT6 [YDR343C] or HXT3 [YDR345C] or HXT13 [YEL069C] or HXT10 [YFL011W] or HXT5 [YHR096C] or HXT8 [YJL214W] or HXT9 [YJL219W] or HXT16 [YJR158W] or HXT17 [YNR072W] or HXT11 [YOL156W]
   MetaNetX MNXR101403

14. episterol transport (r_1146)
   episterol [extracellular] <-> episterol [cytoplasm]
   Genes: PDR11 [YIL013C] or AUS1 [YOR011W]
   Evidence: PMID 12077145
   MetaNetX MNXR97944

15. ergosterol transport (r_1147)
   ergosterol [extracellular] <-> ergosterol [cytoplasm]
   Genes: PDR11 [YIL013C] or AUS1 [YOR011W]
   Evidence: PMID 12077145
   MetaNetX MNXR97950

16. fecosterol transport (r_1161)
   fecosterol [extracellular] <-> fecosterol [cytoplasm]
   Genes: PDR11 [YIL013C] or AUS1 [YOR011W]
   Evidence: PMID 12077145
   MetaNetX MNXR99529

17. folic acid transport (r_1164)
   folate [extracellular] <-> folate [cytoplasm]
   Evidence: PMID 15215118
   MetaNetX MNXR105408

18. glucose transport (r_1166)
   D-glucose [extracellular] -> D-glucose [cytoplasm]
   Genes: HXT15 [YDL245C] or MPH2 [YDL247W] or HXT7 [YDR342C] or HXT6 [YDR343C] or HXT3 [YDR345C] or STL1 [YDR536W] or HXT13 [YEL069C] or HXT10 [YFL011W] or HXT4 [YHR092C] or HXT1 [YHR094C] or HXT5 [YHR096C] or HXT8 [YJL214W] or HXT9 [YJL219W] or HXT16 [YJR158W] or MPH3 [YJR160C] or GAL2 [YLR081W] or HXT2 [YMR011W] or HXT17 [YNR072W] or HXT11 [YOL156W] or CIN10 [YDR387C]
   Evidence: PMID 10618490
   MetaNetX MNXR100188

19. glycine transport (r_1173)
   H+ [extracellular] + L-glycine [extracellular] <-> H+ [cytoplasm] + L-glycine [cytoplasm]
   Genes: AGP1 [YCL025C] or GAP1 [YKR039W] or TAT2 [YOL020W] or PUT4 [YOR348C] or DIP5 [YPL265W]
   Evidence: PMID 9573211
   MetaNetX MNXR100368

20. guanine transport (r_1176)
   guanine [extracellular] + H+ [extracellular] <-> guanine [cytoplasm] + H+ [cytoplasm]
   Genes: FCY2 [YER056C] or FCY21 [YER060W] or FCY22 [YER060W-A]
   MetaNetX MNXR100466

21. inositol transport (r_1177)
   H+ [extracellular] + myo-inositol [extracellular] -> H+ [cytoplasm] + myo-inositol [cytoplasm]
   Genes: ITR1 [YDR497C] or ITR2 [YOL103W]
   MetaNetX MNXR100841

22. iron (II) transport (r_1178)
   iron(2+) [extracellular] -> iron(2+) [cytoplasm]
   Genes: FET4 [YMR319C] or FET3 [YMR058W]
   Evidence: PMID 9115232
   MetaNetX MNXR99505

23. isoamyl acetate transport (r_1180)
   isoamyl acetate [cytoplasm] -> isoamyl acetate [extracellular]
   Evidence: PMID 10653746
   MetaNetX MNXR100774

24. isobutyl acetate transport (r_1181)
   isobutyl acetate [cytoplasm] -> isobutyl acetate [extracellular]
   Evidence: PMID 10653746
   MetaNetX MNXR100779

25. L-alanine transport (r_1183)
   H+ [extracellular] + L-alanine [extracellular] <-> H+ [cytoplasm] + L-alanine [cytoplasm]
   Genes: AGP1 [YCL025C] or GAP1 [YKR039W] or PUT4 [YOR348C] or DIP5 [YPL265W]
   Evidence: PMID 7495881, 9489675
   MetaNetX MNXR95704

26. L-asparagine transport (r_1186)
   H+ [extracellular] + L-asparagine [extracellular] <-> H+ [cytoplasm] + L-asparagine [cytoplasm]
   Genes: AGP1 [YCL025C] or GNP1 [YDR508C] or GAP1 [YKR039W] or DIP5 [YPL265W]
   Evidence: PMID 8660458
   MetaNetX MNXR96066

27. L-aspartate transport (r_1190)
   H+ [extracellular] + L-aspartate [extracellular] <-> H+ [cytoplasm] + L-aspartate [cytoplasm]
   Genes: AGP3 [YFL055W] or GAP1 [YKR039W] or DIP5 [YPL265W]
   MetaNetX MNXR96106

28. L-carnitine transport (r_1191)
   (R)-carnitine [extracellular] <-> (R)-carnitine [cytoplasm]
   Genes: AGP2 [YBR132C]
   MetaNetX MNXR96906

29. L-cystine transport (r_1192)
   H+ [extracellular] + L-cysteine [extracellular] <-> H+ [cytoplasm] + L-cysteine [cytoplasm]
   Genes: BAP2 [YBR068C] or TAT1 [YBR069C] or AGP1 [YCL025C] or BAP3 [YDR046C] or GNP1 [YDR508C] or GAP1 [YKR039W] or TAT2 [YOL020W]
   Evidence: PMID 9573211
   MetaNetX MNXR97027

30. L-glutamate transport (r_1196)
   H+ [extracellular] + L-glutamate [extracellular] <-> H+ [cytoplasm] + L-glutamate [cytoplasm]
   Genes: AGP1 [YCL025C] or AGP3 [YFL055W] or GAP1 [YKR039W] or DIP5 [YPL265W]
   MetaNetX MNXR100300

31. L-glutamine transport (r_1199)
   H+ [extracellular] + L-glutamine [extracellular] <-> H+ [cytoplasm] + L-glutamine [cytoplasm]
   Genes: AGP1 [YCL025C] or GNP1 [YDR508C] or GAP1 [YKR039W] or DIP5 [YPL265W]
   MetaNetX MNXR100260

32. L-histidine transport (r_1201)
   H+ [extracellular] + L-histidine [extracellular] <-> H+ [cytoplasm] + L-histidine [cytoplasm]
   Genes: TAT1 [YBR069C] or HIP1 [YGR191W] or GAP1 [YKR039W]
   MetaNetX MNXR100645

33. L-isoleucine transport (r_1205)
   H+ [extracellular] + L-isoleucine [extracellular] <-> H+ [cytoplasm] + L-isoleucine [cytoplasm]
   Genes: BAP2 [YBR068C] or TAT1 [YBR069C] or AGP1 [YCL025C] or BAP3 [YDR046C] or GAP1 [YKR039W]
   MetaNetX MNXR100822

34. L-leucine transport (r_1211)
   H+ [extracellular] + L-leucine [extracellular] <-> H+ [cytoplasm] + L-leucine [cytoplasm]
   Genes: BAP2 [YBR068C] or TAT1 [YBR069C] or AGP1 [YCL025C] or BAP3 [YDR046C] or GNP1 [YDR508C] or GAP1 [YKR039W]
   MetaNetX MNXR101055

35. L-lysine transport (r_1213)
   H+ [extracellular] + L-lysine [extracellular] <-> H+ [cytoplasm] + L-lysine [cytoplasm]
   Genes: GAP1 [YKR039W] or LYP1 [YNL268W]
   MetaNetX MNXR101266

36. L-methionine transport (r_1214)
   H+ [extracellular] + L-methionine [extracellular] <-> H+ [cytoplasm] + L-methionine [cytoplasm]
   Genes: BAP2 [YBR068C] or AGP1 [YCL025C] or BAP3 [YDR046C] or GNP1 [YDR508C] or MUP1 [YGR055W] or MUP3 [YHL036W] or GAP1 [YKR039W]
   MetaNetX MNXR101490

37. L-phenylalanine transport (r_1215)
   H+ [extracellular] + L-phenylalanine [extracellular] <-> H+ [cytoplasm] + L-phenylalanine [cytoplasm]
   Genes: BAP2 [YBR068C] or AGP1 [YCL025C] or BAP3 [YDR046C] or GAP1 [YKR039W] or TAT2 [YOL020W]
   MetaNetX MNXR102635

38. L-serine transport (r_1217)
   H+ [extracellular] + L-serine [extracellular] <-> H+ [cytoplasm] + L-serine [cytoplasm]
   Genes: AGP1 [YCL025C] or GNP1 [YDR508C] or AGP3 [YFL055W] or GAP1 [YKR039W] or DIP5 [YPL265W] or TMS1 [YDR105C]
   MetaNetX MNXR104352

39. L-tryptophan transport (r_1219)
   H+ [extracellular] + L-tryptophan [extracellular] <-> H+ [cytoplasm] + L-tryptophan [cytoplasm]
   Genes: BAP2 [YBR068C] or TAT1 [YBR069C] or BAP3 [YDR046C] or GAP1 [YKR039W] or TAT2 [YOL020W]
   Evidence: PMID 9573211
   MetaNetX MNXR104950

40. L-tyrosine transport (r_1223)
   H+ [extracellular] + L-tyrosine [extracellular] <-> H+ [cytoplasm] + L-tyrosine [cytoplasm]
   Genes: BAP2 [YBR068C] or TAT1 [YBR069C] or AGP1 [YCL025C] or BAP3 [YDR046C] or GAP1 [YKR039W] or TAT2 [YOL020W]
   MetaNetX MNXR105003

41. L-valine transport (r_1224)
   H+ [extracellular] + L-valine [extracellular] <-> H+ [cytoplasm] + L-valine [cytoplasm]
   Genes: BAP2 [YBR068C] or TAT1 [YBR069C] or AGP1 [YCL025C] or BAP3 [YDR046C] or GAP1 [YKR039W]
   MetaNetX MNXR105188

42. lanosterol transport (r_1225)
   lanosterol [extracellular] <-> lanosterol [cytoplasm]
   Genes: PDR11 [YIL013C] or AUS1 [YOR011W]
   Evidence: PMID 12077145
   MetaNetX MNXR101014

43. pantothenate transport (r_1241)
   (R)-pantothenate [extracellular] + H+ [extracellular] <-> (R)-pantothenate [cytoplasm] + H+ [cytoplasm]
   Genes: FEN2 [YCR028C]
   MetaNetX MNXR103053

44. phenethyl acetate transport (r_1243)
   phenethyl acetate [cytoplasm] -> phenethyl acetate [extracellular]
   Evidence: PMID 10653746
   MetaNetX MNXR102622

45. phosphate transport (r_1244)
   H+ [extracellular] + phosphate [extracellular] <-> H+ [cytoplasm] + phosphate [cytoplasm]
   Genes: PHO89 [YBR296C] or PHO87 [YCR037C] or PHO90 [YJL198W] or PHO84 [YML123C] or PHO91 [YNR013C]
   MetaNetX MNXR102872

46. potassium transport (r_1249)
   H+ [extracellular] + potassium [extracellular] <-> H+ [cytoplasm] + potassium [cytoplasm]
   Genes: NHX1 [YDR456W] or TRK1 [YJL129C]
   Evidence: PMID 3043197

47. sodium proton antiporter (r_1258)
   H+ [extracellular] + sodium [cytoplasm] <-> H+ [cytoplasm] + sodium [extracellular]
   Genes: NHX1 [YDR456W] or NHA1 [YLR138W]

48. spermidine transport (r_1260)
   H+ [cytoplasm] + spermidine [extracellular] <-> H+ [extracellular] + spermidine [cytoplasm]
   Genes: AGP2 [YBR132C] or DUR3 [YHL016C] or GAP1 [YKR039W] or TPO1 [YLL028W] or TPO4 [YOR273C] or SAM3 [YPL274W]
   Evidence: PMID 17218313, 9920864
   MetaNetX MNXR104497

49. sulfate uniport (r_1266)
   sulphate [extracellular] -> sulphate [cytoplasm]
   Genes: SUL1 [YBR294W] or SUL2 [YLR092W]
   MetaNetX MNXR104469

50. taurine transport (r_1268)
   taurine [cytoplasm] <-> taurine [extracellular]
   Evidence: PMID 8293962
   MetaNetX MNXR104733

51. water diffusion (r_1277)
   H2O [extracellular] <-> H2O [cytoplasm]
   Genes: AQY2 [YLL052C] or AQY1 [YPR192W]
   Evidence: PMID 9765289
   MetaNetX MNXR98641

52. 2-isopropylmalate transport (r_1573)
   2-isopropylmalate [cytoplasm] <-> 2-isopropylmalate [extracellular]

53. 2-methyl-1-butanol transport (r_1575)
   2-methylbutanol [cytoplasm] <-> 2-methylbutanol [extracellular]
   MetaNetX MNXR94810

54. 2-methylbutanal transport (r_1578)
   2-methylbutanal [cytoplasm] <-> 2-methylbutanal [extracellular]
   MetaNetX MNXR94809

55. 2-methylpropanal transport (r_1582)
   isobutyraldehyde [cytoplasm] <-> isobutyraldehyde [extracellular]
   MetaNetX MNXR94812

56. 2-phenylethanol transport (r_1590)
   2-phenylethanol [extracellular] <-> 2-phenylethanol [cytoplasm]
   MetaNetX MNXR94828

57. 3-methyl-oxopentanoate trasport (r_1597)
   (S)-3-methyl-2-oxopentanoate [extracellular] <-> (S)-3-methyl-2-oxopentanoate [cytoplasm]
   MetaNetX MNXR94926

58. 3-methylbutanal transport (r_1599)
   3-methylbutanal [cytoplasm] <-> 3-methylbutanal [extracellular]
   MetaNetX MNXR137944
   Note: MetaNetX ID curated (PR #220)

59. 4-aminobenzoate transport (r_1605)
   4-aminobenzoate [cytoplasm] <-> 4-aminobenzoate [extracellular]
   MetaNetX MNXR94995

60. 7,8-diaminononanoate transport (r_1628)
   7,8-diaminononanoate [extracellular] <-> 7,8-diaminononanoate [cytoplasm]

61. acetaldehyde transport (r_1633)
   acetaldehyde [extracellular] <-> acetaldehyde [cytoplasm]
   MetaNetX MNXR95212

62. citrate transport (r_1686)
   citrate [extracellular] <-> citrate [cytoplasm]
   MetaNetX MNXR96756

63. CO2 transport (r_1697)
   carbon dioxide [cytoplasm] <-> carbon dioxide [extracellular]
   MetaNetX MNXR96810

64. D-glucosamine 6-phosphate uniport (r_1713)
   alpha-D-glucosamine 6-phosphate [extracellular] <-> alpha-D-glucosamine 6-phosphate [cytoplasm]

65. deoxyadenosine transport (r_1728)
   2'-deoxyadenosine [extracellular] -> 2'-deoxyadenosine [cytoplasm]
   MetaNetX MNXR97081

66. deoxycytidine transport (r_1731)
   deoxycytidine [extracellular] -> deoxycytidine [cytoplasm]
   MetaNetX MNXR97208

67. deoxyguanosine transport (r_1732)
   2'-deoxyguanosine [extracellular] -> 2'-deoxyguanosine [cytoplasm]
   MetaNetX MNXR97324

68. deoxyinosine transport (r_1733)
   2'-deoxyinosine [extracellular] -> 2'-deoxyinosine [cytoplasm]
   MetaNetX MNXR97466

69. dTTP uniport (r_1750)
   dTTP [extracellular] <-> dTTP [cytoplasm]
   MetaNetX MNXR97810

70. ethanol transport (r_1762)
   ethanol [cytoplasm] <-> ethanol [extracellular]
   MetaNetX MNXR97980

71. myristate (n-C14:0) transport (r_1777)
   myristate [extracellular] <-> myristate [cytoplasm]
   MetaNetX MNXR128297

72. formate transport (r_1796)
   fumarate [extracellular] <-> fumarate [cytoplasm]
   MetaNetX MNXR99715

73. glycoaldehyde transport (r_1813)
   glycolaldehyde [extracellular] <-> glycolaldehyde [cytoplasm]
   MetaNetX MNXR100061

74. guanosine transport (r_1823)
   guanosine [extracellular] -> guanosine [cytoplasm]
   MetaNetX MNXR100433

75. H+ diffusion (r_1824)
   H+ [extracellular] -> H+ [cytoplasm]
   MetaNetX MNXR100765

76. hypoxanthine transport (r_1842)
   hypoxanthine [extracellular] <-> hypoxanthine [cytoplasm]
   MetaNetX MNXR100749

77. indole-3-acetaldehyde transport (r_1845)
   indol-3-ylacetaldehyde [cytoplasm] <-> indol-3-ylacetaldehyde [extracellular]
   MetaNetX MNXR100791

78. inosine transport (r_1848)
   inosine [extracellular] -> inosine [cytoplasm]
   MetaNetX MNXR100849

79. isoamyl alcohol transport (r_1863)
   isoamylol [cytoplasm] <-> isoamylol [extracellular]
   MetaNetX MNXR100775

80. isobutyl alcohol transport (r_1868)
   isobutanol [cytoplasm] <-> isobutanol [extracellular]
   MetaNetX MNXR100780

81. L-arabinitol transport (r_1876)
   L-arabinitol [extracellular] <-> L-arabinitol [cytoplasm]
   MetaNetX MNXR95190

82. L-homoserine transport (r_1895)
   L-homoserine [extracellular] <-> L-homoserine [cytoplasm]
   MetaNetX MNXR100678

83. L-malate transport (r_1901)
   (S)-malate [extracellular] <-> (S)-malate [cytoplasm]
   MetaNetX MNXR101367

84. alpha-ketoglutarate/malate transporter (r_1652)
   (S)-malate [extracellular] + 2-oxoglutarate [cytoplasm] <-> (S)-malate [cytoplasm] + 2-oxoglutarate [extracellular]
   MetaNetX MNXR95659

85. 2-oxoglutarate transport (r_1588)
   2-oxoglutarate [extracellular] <-> 2-oxoglutarate [cytoplasm]
   MetaNetX MNXR95663

86. L-sorbose transport (r_1910)
   L-sorbose [extracellular] <-> L-sorbose [cytoplasm]
   Genes: HXT15 [YDL245C] or HXT7 [YDR342C] or HXT6 [YDR343C] or HXT3 [YDR345C] or HXT13 [YEL069C] or HXT10 [YFL011W] or HXT4 [YHR092C] or HXT5 [YHR096C] or HXT8 [YJL214W] or HXT9 [YJL219W] or HXT16 [YJR158W] or HXT17 [YNR072W] or HXT11 [YOL156W]
   MetaNetX MNXR104533

87. NMN transport (r_1972)
   NMN [extracellular] -> NMN [cytoplasm]
   MetaNetX MNXR101972

88. O2 transport (r_1979)
   oxygen [extracellular] <-> oxygen [cytoplasm]
   MetaNetX MNXR102090

89. oxaloacetate transport (r_1988)
   oxaloacetate [cytoplasm] <-> oxaloacetate [extracellular]
   MetaNetX MNXR102100

90. PAP uniport (r_1998)
   adenosine 3',5'-bismonophosphate [extracellular] <-> adenosine 3',5'-bismonophosphate [cytoplasm]
   MetaNetX MNXR102382

91. phenylacetaldehyde transport (r_2002)
   phenylacetaldehyde [cytoplasm] <-> phenylacetaldehyde [extracellular]
   MetaNetX MNXR102312

92. succinate transport (r_2057)
   succinate [extracellular] <-> succinate [cytoplasm]
   MetaNetX MNXR104619

93. thymidine transport (r_2075)
   thymidine [extracellular] <-> thymidine [cytoplasm]
   MetaNetX MNXR104821

94. tryptophol transport (r_2084)
   tryptophol [cytoplasm] <-> tryptophol [extracellular]
   MetaNetX MNXR100834

95. xanthine transport (r_2101)
   9H-xanthine [extracellular] <-> 9H-xanthine [cytoplasm]
   MetaNetX MNXR105226

96. xanthosine transport (r_2103)
   xanthosine [extracellular] -> xanthosine [cytoplasm]
   MetaNetX MNXR105247

97. xylitol transport (r_2105)
   xylitol [extracellular] <-> xylitol [cytoplasm]
   Genes: HXT15 [YDL245C] or FPS1 [YLL043W]
   MetaNetX MNXR105264

98. 14-demethyllanosterol transport (r_2136)
   14-demethyllanosterol [extracellular] <-> 14-demethyllanosterol [cytoplasm]
   MetaNetX MNXR137169

99. ergosta-5,7,22,24(28)-tetraen-3beta-ol transport (r_2139)
   ergosta-5,7,22,24(28)-tetraen-3beta-ol [extracellular] <-> ergosta-5,7,22,24(28)-tetraen-3beta-ol [cytoplasm]
   MetaNetX MNXR97951

100. octanoate (n-C8:0) transport (r_2184)
   octanoate [extracellular] <-> octanoate [cytoplasm]
   MetaNetX MNXR99126

101. decanoate (n-C10:0) transport (r_2185)
   decanoate [extracellular] <-> decanoate [cytoplasm]
   MetaNetX MNXR135772

102. Sodium transport ATPase 5 (EC 3.6.3.7) (r_4224)
   ATP [cytoplasm] + H2O [cytoplasm] + sodium [cytoplasm] -> ADP [cytoplasm] + H+ [cytoplasm] + phosphate [cytoplasm] + sodium [extracellular]
   Genes: ENA5 [YDR038C] or ENA2 [YDR039C] or ENA1 [YDR040C]
   Note: added after new annotation (PR #142)

103. Broad-range acid phosphatase DET1 (EC 3.1.3.-) (Decreased ergosterol transport protein 1) (r_4225)
   ATP [cytoplasm] + H2O [cytoplasm] + sterols [extracellular] <-> ADP [cytoplasm] + H+ [cytoplasm] + phosphate [cytoplasm] + sterols [cytoplasm]
   Genes: DET1 [YDR051C] or YOL075C
   Note: added after new annotation (PR #142)

104. glycerol 2-phosphate(2-) transport (r_4341)
   glycerol 2-phosphate(2-) [extracellular] <-> glycerol 2-phosphate(2-) [cytoplasm]
   MetaNetX MNXR100319
   Note: added after the Biolog update (PR #149); bigg:GLYC2Ptex;glycerol 2-phosphate(2-)_P Source | MetaNetX ID curated (PR #220)

105. L-Threonine phosphate transport in via proton symport (r_4343)
   H+ [extracellular] + O-phospho-L-threonine [extracellular] <-> H+ [cytoplasm] + O-phospho-L-threonine [cytoplasm]
   MetaNetX MNXR136678
   Note: added after the Biolog update (PR #149); seed:rxn11407;O-phospho-L-threonine_P Source

106. Guanosine transport via proton symport (r_4346)
   H+ [extracellular] + guanosine 2'-monophosphate [extracellular] <-> H+ [cytoplasm] + guanosine 2'-monophosphate [cytoplasm]
   Note: added after the Biolog update (PR #149); guanosine 2'-monophosphate_P Source

107. Guanosine transport via proton symport(for 3'-GMP) (r_4348)
   H+ [extracellular] + 3'-GMP [extracellular] <-> H+ [cytoplasm] + 3'-GMP [cytoplasm]
   Note: added after the Biolog update (PR #149); 3'-GMP_P Source

108. 2-Phosphoglycolate transport in/out via proton symport (r_4349)
   H+ [extracellular] + 2-phosphoglycolate [extracellular] <-> H+ [cytoplasm] + 2-phosphoglycolate [cytoplasm]
   MetaNetX MNXR94822
   Note: added after the Biolog update (PR #149); seed:rxn05473;2-phosphoglycolate_P Source

109. cysteamine S-phosphate transport via proton symport (r_4352)
   cysteamine S-phosphate [extracellular] <-> cysteamine S-phosphate [cytoplasm]
   Note: added after the Biolog update (PR #149); cysteamine S-phosphate_P Source

110. 2-aminobutyrate transport (r_4356)
   H+ [extracellular] + 2-aminobutanoate [extracellular] <-> H+ [cytoplasm] + 2-aminobutanoate [cytoplasm]
   Note: added after the Biolog update (PR #149); 2-aminobutanoate_N Source